Nucleotide interconversion in Homo sapiens
Subsystem of testcomputeFluxSplitsData (opencobra/cobratoolbox), a genome-scale metabolic model of Homo sapiens. It holds 53 reactions and 102 genes.

1. Adenylate Kinase, Mitochondrial (ADK1m), EC 2.7.4.3
   ATP + AMP <=> 2 ADP  (mitochondrion)
   Genes: AK4 or AK4 or AK2 or AK2 or AK2 or AK4
   Evidence: PMID 11485571, 195572, 8843353, 9434148

2. Adentylate Kinase (GTP) (ADK3m), EC 2.7.4.10, 2.7.4.4
   AMP + GTP <=> ADP + GDP  (mitochondrion)
   Genes: AK3
   Evidence: PMID 11485571

3. Adenylate Cyclase (ADNCYC), EC 4.6.1.1
   ATP => Diphosphate + 3,5-Cyclic Adenosine Monophosphate  (cytosol)
   Genes: ADCY6 or ADCY10 or ADCY3 or ADCY6 or ADCY8 or ADCY2 or ADCY7 or ADCY1 or ADCY4 or ADCY9 or ADCY5
   Evidence: PMID 10481931, 11299302, 11423534, 11840511, 12503609, 12609998, 12623444, 1427768, 14996950, 15547246, 7860067, 7959689, 8076676

4. 3', 5'-Cyclic-Nucleotide Phosphodiesterase (PDE1), EC 3.1.4.17
   H2O + 3,5-Cyclic Adenosine Monophosphate => H+ + AMP  (cytosol)
   Genes: PDE3A or PDE4B or PDE8A or PDE1B or PDE7A or PDE4C or PDE7A or PDE1C or PDE4D or PDE1A or PDE3B or PDE8A or PDE10A or PDE8A or PDE3B or PDE4A or PDE2A or PDE1A or PDE8A or PDE8A or PDE7B or PDE11A or PDE8B
   Evidence: PMID 10725373, 10872825, 10906126, 10952971, 11050148, 11114167, 12038792, 12135876, 12154085, 12388353, 12681444, 12764607, 14604994, 15147193, 15272012, 15480303, 8884271, 9210593, 9419816

5. ADPmannose Diphosphatase (ADPMAN), EC 3.6.1.21
   H2O + Adenosine-5'-Diphosphate-D-Mannose => 2 H+ + AMP + D-Mannose 1-Phosphate  (cytosol)
   Genes: NUDT5
   Evidence: PMID 10567213, 10722730, 12717453
   Note: Based on Yang  et al, JBC, 2000, 275, 8844-8853 IT

6. Adenosine Monophosphate Deaminase (AMPDA), EC 3.5.4.6
   H2O + H+ + AMP => Ammonium + Inosine-5'-Monophosphate  (cytosol)
   Genes: AMPD2 or AMPD1 or AMPD2 or AMPD3 or AMPD2
   Evidence: PMID 1400401, 2345176
   Note: Added by RS/TV (6/17/05)

7. Adenylosuccinate Synthase (ADSS), EC 6.3.4.4
   L-Aspartate + GTP + Inosine-5'-Monophosphate => 2 H+ + Orthophosphate + GDP + N6-(1,2-Dicarboxyethyl)-Adenosine Monophosphate  (cytosol)
   Genes: ADSS2 or ADSS1 or ADSS1
   Evidence: PMID 1592113

8. Adenylosuccinate Lyase (ADSL1), EC 4.3.2.2
   N6-(1,2-Dicarboxyethyl)-Adenosine Monophosphate => AMP + Fumarate  (cytosol)
   Genes: ADSL or ADSL
   Evidence: PMID 1302001, 2004782

9. UMP Kinase (GTP) (UMPK4), EC 2.7.4.14
   GTP + Uridine-5?-Monophosphate <=> Uridine Diphosphate + GDP  (cytosol)
   Genes: CMPK1
   Evidence: PMID 10462544, 11912132
   Note: bil is taken up by cell - made reversible (actual measurements of deltaG/reversibility not described in literature currently) NJ. rate of estradiol (alpha and beta) glucuronidation by human bilirubin UGT quantified

10. Guanylate Kinase (GMP:ATP) (GK1), EC 2.7.4.8
   ATP + Guanosine-5?-Monophosphate <=> ADP + GDP  (cytosol)
   Genes: GUK1
   Evidence: PMID 11375437, 2867095, 9614206
   Note: REMOVES EITHER ONE OR TWO GLUTAMYL RESIDUES WITH A REACTION (WILL ONLY REPRESENT 1) IT

11. UMP Kinase (CTP) (UMPK2), EC 2.7.4.14
   Cytidine-5'-Triphosphate + Uridine-5?-Monophosphate <=> Uridine Diphosphate + Cytidine-5?-DIphosphate  (cytosol)
   Genes: CMPK1
   Evidence: PMID 10462544, 11912132

12. Cytidylate Kinase (CMP, dGTP) (CYTK10), EC 2.7.4.14
   Cytidine 5?-Monophosphate + Deoxyguanosine-5?-Triphosphate <=> Cytidine-5?-DIphosphate + Deoxyguanosine-5?-Diphosphate  (cytosol)
   Genes: CMPK1
   Evidence: PMID 10462544, 11912132

13. Ribonucleoside-Diphosphate Reductase (CDP) (RNDR3), EC 1.17.4.1
   Cytidine-5?-DIphosphate + Reduced Thioredoxin => H2O + Deoxycytidine-5?-DIphosphate + Oxidized Thioredoxin  (cytosol)
   Genes: (RRM1 and RRM2) or RRM2B
   Evidence: PMID 14729598

14. Nucleoside-Diphosphatase (dCDP) (NDP6), EC 3.6.1.6
   H2O + Deoxycytidine-5?-DIphosphate => H+ + Orthophosphate + Deoxycytidylic Acid  (cytosol)
   Genes: DCTPP1
   Evidence: PMID 10456317, 8833915, 9159180
   Note: AMF TDV (8/25/2005, stoichiometry changed)

15. Cytidylate Kinase (dCMP) (CYTK2), EC 2.7.4.14
   ATP + Deoxycytidylic Acid <=> ADP + Deoxycytidine-5?-DIphosphate  (cytosol)
   Genes: CMPK1
   Evidence: PMID 10462544, 11912132

16. UMP Kinase (dCTP) (UMPK6), EC 2.7.4.14
   Deoxycytidine-5?-Triphosphate + Uridine-5?-Monophosphate <=> Uridine Diphosphate + Deoxycytidine-5?-DIphosphate  (cytosol)
   Genes: CMPK1
   Evidence: PMID 10462544, 11912132

17. UMP Kinase (dGTP) (UMPK7), EC 2.7.4.14
   Deoxyguanosine-5?-Triphosphate + Uridine-5?-Monophosphate <=> Uridine Diphosphate + Deoxyguanosine-5?-Diphosphate  (cytosol)
   Genes: CMPK1
   Evidence: PMID 10462544, 11912132

18. UMP Kinase (UMPK), EC 2.7.4.14, 2.7.4.22, 2.7.4.4
   ATP + Uridine-5?-Monophosphate <=> ADP + Uridine Diphosphate  (cytosol)
   Genes: CMPK1
   Evidence: PMID 11322953

19. Thioredoxin Reductase (NADPH) (TRDR), EC 1.8.1.9
   H+ + NADPH + Oxidized Thioredoxin => NADP+ + Reduced Thioredoxin  (cytosol)
   Genes: TXNRD1 or TXNRD1 or TXNRD1 or TXNRD1
   Evidence: PMID 8577704, 8999974

20. ATP Diphosphohydrolase (ATPH2e), EC 3.6.1.5
   H2O + ADP => H+ + Orthophosphate + AMP  (extracellular space)
   Genes: ENTPD2 or ENTPD2 or ENTPD1 or ENTPD3 or ENTPD6 or ENTPD5 or ENTPD8
   Evidence: PMID 8955160, 9676430

21. Cytidylate Kinase (CMP), Mitochondrial (CYTK1m), EC 2.7.4.14
   ATP + Cytidine 5?-Monophosphate <=> ADP + Cytidine-5?-DIphosphate  (mitochondrion)
   Genes: CMPK2
   Evidence: PMID 17999954
   Note: No evidence in the mitochondrion

22. Nucleoside-Diphosphate Kinase (ATP:CDP), Mitochondrial (NDPK3m), EC 2.7.4.6
   ATP + Cytidine-5?-DIphosphate <=> ADP + Cytidine-5'-Triphosphate  (mitochondrion)
   Genes: NME4 or NME6
   Evidence: PMID 9099850
   Note: Many nucleoside diphosphates (eight described) can act as acceptors. While many ribo- and deoxyribonucleoside triphosphates can act as donors, only ATP is chosen as a donor to minimize the number of total reactions.

23. Deoxycytidine Kinase, Nuclear (ATP) (DCK1n), EC 2.7.1.74
   ATP + Deoxycytidine <=> H+ + Deoxycytidylic Acid + ADP  (nucleus)
   Genes: DCK
   Evidence: PMID 10387103, 12535661, 9342341
   Note: IT (2.7.1.74)

24. Cytidylate Kinase (dCMP), Nuclear (CYTK2n), EC 2.7.4.14
   ATP + Deoxycytidylic Acid <=> Deoxycytidine-5?-DIphosphate + ADP  (nucleus)
   Genes: CMPK1
   Evidence: PMID 10462544, 11912132

25. Nucleoside-Diphosphate Kinase (ATP:dCDP), Nuclear (NDPK7n), EC 2.7.4.6
   ATP + Deoxycytidine-5?-DIphosphate <=> Deoxycytidine-5?-Triphosphate + ADP  (nucleus)
   Genes: (NME2 and NME1) or (NME1 and NME2)
   Evidence: PMID 7050910
   Note: Many nucleoside diphosphates (eight described) can act as acceptors. While many ribo- and deoxyribonucleoside triphosphates can act as donors, only ATP is chosen as a donor to minimize the number of total reactions.. Presence in the nucleus

26. Guanylate Cyclase (GUACYC), EC 4.6.1.2
   GTP => 3,5-Cyclic Guanosine Monophosphate + Diphosphate  (cytosol)
   Genes: (GUCY1A2 and GUCY1B1) or NPR2 or (GUCY1A1 and GUCY1B2) or GUCY2F or NPR2 or GUCY2C or NPR1 or (GUCY1A2 and GUCY1B2) or GUCY2D or (GUCY1A1 and GUCY1B1)
   Evidence: PMID 10449911, 10777682, 11565546, 11851379, 1352257, 14748740, 15371450, 7601467, 7761400, 7777544, 7954658, 8838319, 9097965, 9742212

27. 3', 5'-Cyclic-Nucleotide Phosphodiesterase (PDE4), EC 3.1.4.17
   H2O + 3,5-Cyclic Guanosine Monophosphate => H+ + Guanosine-5?-Monophosphate  (cytosol)
   Genes: (PDE3A) or (PDE6C) or (PDE9A) or (PDE11A) or (PDE9A) or (PDE1A) or (PDE9A) or (PDE9A) or (PDE5A) or (PDE10A) or (PDE9A) or (PDE6A and PDE6B and PDE6H) or (PDE3B) or (PDE9A) or (PDE9A) or (PDE1C) or (PDE1A) or (PDE2A) or (PDE9A) or (PDE1B) or (PDE9A) or (PDE9A) or (PDE9A) or (PDE5A) or (PDE9A) or (PDE9A) or (PDE9A) or (PDE9A) or (PDE3B) or (PDE5A) or (PDE9A) or (PDE6A and PDE6C and PDE6B and PDE6D and PDE6G) or (PDE9A)
   Evidence: PMID 10952971, 12038792, 12135876, 12154085, 12565835, 14527714, 14604994, 15147193, 15272012, 15480303, 8786098, 8884271, 9210593, 9419816, 9624146, 9716380

28. 5'-Nucleotidase (GMP) (NTD9), EC 3.1.3.5
   H2O + Guanosine-5?-Monophosphate => Orthophosphate + Guanosine  (cytosol)
   Genes: NT5C2 or NT5C1A or NT5C3A or NT5E or NT5C1B
   Evidence: PMID 8450671
   Note: Wide specificity for 5'-nucleotides Also see EC 3.1.3.31

29. Nucleoside-Diphosphatase (UDP), Endoplasmic Reticulum (NDP7er), EC 3.6.1.6
   H2O + Uridine Diphosphate => H+ + Orthophosphate + Uridine-5?-Monophosphate  (endoplasmic reticulum)
   Genes: CANT1 or ENTPD5 or ENTPD4
   Evidence: PMID 10369669

30. Nucleoside-Diphosphatase (UDP), Golgi Apparatus (NDP7g), EC 3.6.1.6
   Uridine Diphosphate + H2O => H+ + Orthophosphate + Uridine-5?-Monophosphate  (Golgi apparatus)
   Genes: ENTPD4
   Evidence: PMID 10393803, 10858452, 9556635

31. Nucleoside-Diphosphate Kinase (ATP:dGDP), Mitochondrial (NDPK5m), EC 2.7.4.6
   ATP + Deoxyguanosine-5?-Diphosphate => ADP + Deoxyguanosine-5?-Triphosphate  (mitochondrion)
   Genes: NME4 or NME6
   Evidence: PMID 9099850
   Note: Many nucleoside diphosphates (eight described) can act as acceptors. While many ribo- and deoxyribonucleoside triphosphates can act as donors, only ATP is chosen as a donor to minimize the number of total reactions.

32. 5'-Nucleotidase (CMP), Extracellular (NTD4e), EC 3.1.3.5
   H2O + Cytidine 5?-Monophosphate => Orthophosphate + Cytidine  (extracellular space)
   Genes: NT5E or NT5C
   Evidence: PMID 8450671
   Note: Wide specificity for 5'-nucleotides Also see EC 3.1.3.31

33. Sulfate Adenylyltransferase (SADT), EC 2.7.7.4
   H+ + ATP + Sulfate => Diphosphate + 5-Adenylyl Sulfate  (cytosol)
   Genes: PAPSS2 or PAPSS1
   Evidence: PMID 11931637, 12716056

34. Adenylyl-Sulfate Kinase (ADSK), EC 2.7.1.25
   ATP + 5-Adenylyl Sulfate => H+ + ADP + 3'-Phosphoadenylyl Sulfate  (cytosol)
   Genes: PAPSS2 or PAPSS1
   Evidence: PMID 11931637, 12716056

35. Adenylate Kinase (ADK1), EC 2.7.4.3
   ATP + AMP <=> 2 ADP  (cytosol)
   Genes: AK7 or AK1 or AK5 or AK5 or AK2
   Note: unknown mechanism, presumptive "diffusion" - based on simulation/gap filling NJ

36. 3', 5'-Bisphosphate Nucleotidase (BPNT), EC 3.1.3.7
   H2O + Adenosine 3,5-Bismonophosphate => Orthophosphate + AMP  (cytosol)
   Genes: BPNT1
   Evidence: PMID 10224133, 12840657
   Note: cholesterol precursor, transport by "diffusion" -> actually beleived to be flip-flop mechanism (PMID: 12840657). NJ

37. CTP Synthase (NH3) (CTPS1), EC 6.3.4.2
   Ammonium + ATP + Uridine-5?-TrIphosphate => 2 H+ + ADP + Orthophosphate + Cytidine-5'-Triphosphate  (cytosol)
   Genes: CTPS1 or CTPS2

38. Thymidine Kinase (ATP:Thymidine) (TMDK1), EC 2.7.1.145, 2.7.1.21
   ATP + Thymidine => H+ + ADP + Deoxythymidine-5'-Phosphate  (cytosol)
   Genes: TK2 or TK1
   Evidence: PMID 14530974
   Note: SAB  see Kanai and Hediger 2004 (2003), PMID 14530974

39. 5'-Nucleotidase (AMP) (NTD7), EC 3.1.3.5
   H2O + AMP => Orthophosphate + Adenosine  (cytosol)
   Genes: NT5C2 or NT5C1B or NT5C1B or NT5C or NT5C1A or NT5C3A
   Evidence: PMID 11133996
   Note: Wide specificity for 5'-nucleotides Also see EC 3.1.3.31

40. Adenosine Kinase (ADNK1), EC 2.7.1.20, 2.7.1.74
   ATP + Adenosine => H+ + ADP + AMP  (cytosol)
   Genes: ADK or ADK
   Evidence: PMID 10481931, 11299302, 11423534, 11840511, 12503609, 12609998, 12623444, 1427768, 14996950, 15547246, 7860067, 7959689, 8076676

41. Thymidylate Synthase (TMDS), EC 2.1.1.45
   5,10-Methylenetetrahydrofolate + Deoxyuridine-5?-Monophosphate => 7,8-Dihydrofolate + Deoxythymidine-5'-Phosphate  (cytosol)
   Genes: TYMS
   Evidence: PMID 14967037, 2243092

42. Deoxyuridine Kinase (ATP:Deoxyuridine), Mitochondrial (DURIK1m), EC 2.7.1.21
   ATP + Deoxyuridine => H+ + ADP + Deoxyuridine-5?-Monophosphate  (mitochondrion)
   Genes: TK2
   Evidence: PMID 12535661, 9342341

43. 5'-Nucleotidase (dUMP), Mitochondrial (NTD1m), EC 3.1.3.5
   H2O + Deoxyuridine-5?-Monophosphate => Orthophosphate + Deoxyuridine  (mitochondrion)
   Genes: NT5M
   Evidence: PMID 10899995
   Note: Wide specificity for 5'-nucleotides Also see EC 3.1.3.31

44. Uridylate Kinase (dUMP), Mitochondrial (URIDK2m), EC 2.7.4.14
   ATP + Deoxyuridine-5?-Monophosphate <=> ADP + Deoxyuridine-5?-Diphosphate  (mitochondrion)
   Genes: DTYMK
   Evidence: PMID 17999954

45. Nucleoside-Diphosphate Kinase (ATP:dUDP), Mitochondrial (NDPK6m), EC 2.7.4.6
   ATP + Deoxyuridine-5?-Diphosphate <=> ADP + Deoxyuridine-5?-Triphosphate  (mitochondrion)
   Genes: NME4 or NME6
   Evidence: PMID 9099850
   Note: Many nucleoside diphosphates (eight described) can act as acceptors. While many ribo- and deoxyribonucleoside triphosphates can act as donors, only ATP is chosen as a donor to minimize the number of total reactions.

46. dUTP Diphosphatase (DUTPDPm), EC 3.6.1.23
   H2O + Deoxyuridine-5?-Triphosphate => H+ + Diphosphate + Deoxyuridine-5?-Monophosphate  (mitochondrion)
   Genes: DUT or ITPA
   Evidence: PMID 12799180, 8631816, 9070952
   Note: _01-26-05 IT based on Lu et al., JBC,1992,24,17102-17109

47. 5'-Nucleotidase (dTMP), Mitochondrial (NTD5m), EC 3.1.3.5
   H2O + Deoxythymidine-5'-Phosphate => Orthophosphate + Thymidine  (mitochondrion)
   Genes: NT5M
   Evidence: PMID 10899995
   Note: Wide specificity for 5'-nucleotides Also see EC 3.1.3.31

48. Thymidine Kinase (ATP:Thymidine) (TMDK1m), EC 2.7.1.21
   ATP + Thymidine => H+ + ADP + Deoxythymidine-5'-Phosphate  (mitochondrion)
   Genes: TK2
   Evidence: PMID 12535661, 9342341

49. ATP:Deoxyguanosine 5-Phosphotransferase (r0456), EC 2.7.1.113
   ATP + Deoxyguanosine => H+ + ADP + Dgmp  (cytosol)
   Genes: DGUOK
   Evidence: PMID 15748706

50. 5'-Nucleotidase (dGMP) (NTD8), EC 3.1.3.5
   H2O + Dgmp => Orthophosphate + Deoxyguanosine  (cytosol)
   Genes: NT5C2 or NT5C or NT5C1B or NT5C1B or NT5C1A or NT5C3A or NT5E
   Evidence: PMID 10899995
   Note: Wide specificity for 5'-nucleotides Also see EC 3.1.3.31

51. dUTP:Cytidine 5-Phosphotransferase (r0531), EC 2.7.1.48
   Cytidine + Deoxyuridine-5?-Triphosphate <=> H+ + Cytidine 5?-Monophosphate + Deoxyuridine-5?-Diphosphate  (cytosol)
   Genes: UCK1 or UCK2
   Evidence: PMID 11306702, 9923963

52. dUTP:Uridine 5-Phosphotransferase (r1156), EC 2.7.1.48
   Uridine + Deoxyuridine-5?-Triphosphate <=> H+ + Deoxyuridine-5?-Diphosphate + Uridine-5?-Monophosphate  (cytosol)
   Genes: UCK1 or UCK2 or UCKL1
   Evidence: PMID 11306702, 11494055, 64250, 9923963

53. Nucleoside-Diphosphate Kinase (ATP:dUDP) (NDPK6), EC 2.7.4.6
   ATP + Deoxyuridine-5?-Diphosphate <=> ADP + Deoxyuridine-5?-Triphosphate  (cytosol)
   Genes: (NME3) or (NME2 and NME1) or (NME6) or (NME7) or (NME7) or (NME2 and NME1)
   Evidence: PMID 15242782
   Note: Many nucleoside diphosphates (eight described) can act as acceptors. While many ribo- and deoxyribonucleoside triphosphates can act as donors, only ATP is chosen as a donor to minimize the number of total reactions.